Nucleotide metabolism - Saltatorellus ferox Poly30
KEGG pathway sfeo01232
Organism: Saltatorellus ferox Poly30
The steps and any description are KEGG's general ones. This genome's genes are matched to them by orthology.
Only part of this genome's gene assignments is listed here.
Class: Pathway map

Reactions
  dTMP => dTDP. ATP + dTMP <=> ADP + dTDP (R02094, EC 2.7.4.9). Catalysed by dTMP kinase: tmk_1 (Poly30_23500).
  Hypoxanthine => IMP. IMP + Diphosphate <=> Hypoxanthine + 5-Phospho-alpha-D-ribose 1-diphosphate (R01132, EC 2.4.2.8). Catalysed by hypoxanthine phosphoribosyltransferase: hpt (Poly30_17660).
  Guanine => GMP. GMP + Diphosphate <=> Guanine + 5-Phospho-alpha-D-ribose 1-diphosphate (R01229, EC 2.4.2.8). Catalysed by hypoxanthine phosphoribosyltransferase: hpt.
  dUMP => dUDP. ATP + dUMP <=> ADP + dUDP (R02098, EC 2.7.4.9). Catalysed by dTMP kinase: tmk_1.
  Xanthine => Xanthosine 5'-phosphate. Xanthosine 5'-phosphate + Diphosphate <=> Xanthine + 5-Phospho-alpha-D-ribose 1-diphosphate (R02142, EC 2.4.2.8). Catalysed by hypoxanthine phosphoribosyltransferase: hpt.
